Drug metabolism - cytochrome P450 in Limosilactobacillus reuteri
Subsystem of Lactobacillus reuteri strain KLR2003 (Tjmoutinho/Lactobacillus), a genome-scale metabolic model of Limosilactobacillus reuteri. It holds 3 reactions and 3 genes.
The model file names no subsystems; reactions are grouped by the subsystem or pathway that their identifiers have in BiGG, VMH, KEGG or MetaCyc, so a group may be only a fragment of its pathway.

reaction | equation | compartment | EC | gene rule | PMID
rxn11838_c: 4-hydroxy-5-phenyltetrahydro-1,3-oxazin-2-one:NAD+ oxidoreductase | NAD + 4-Hydroxy-5-phenyltetrahydro-1,3-oxazin-2-one <-> NADH + H+ + 5-Phenyl-1,3-oxazinane-2,4-dione | cytosol | 1.1.1.1 | 1598_._297_._peg_._1037 or 1598_._297_._peg_._729 or 1598_._297_._peg_._914 | -
rxn11809_c: alcophosphamide:NAD+ oxidoreductase | NADH + H+ + Aldophosphamide <-> NAD + Alcophosphamide | cytosol | 1.1.1.1 | 1598_._297_._peg_._1037 or 1598_._297_._peg_._729 or 1598_._297_._peg_._914 | -
rxn11834_c: 2-phenyl-1,3-propanediol monocarbamate:NAD+ oxidoreductase | NAD + 2-Phenyl-1,3-propanediol monocarbamate <-> NADH + H+ + 3-Carbamoyl-2-phenylpropionaldehyde | cytosol | 1.1.1.1 | 1598_._297_._peg_._1037 or 1598_._297_._peg_._729 or 1598_._297_._peg_._914 | -